Biotin metabolism in Escherichia coli CUMT8
Subsystem of AGORA2 Escherichia coli CUMT8, a genome-scale metabolic model of Escherichia coli CUMT8, version 2.01. It holds 19 reactions and 12 genes.

- L-alanine + H+ + Pimeloyl-CoA ⇌ 8-Amino-7-oxononanoate + CO2 + CoA in the cytosol. 8-amino-7-oxononanoate synthase (EC 2.3.1.47), no gene assigned.
- 8-Amino-7-oxononanoate + S-Adenosyl-L-methionine ⇌ S-Adenosyl-4-methylthio-2-oxobutanoate + 7,8-Diaminononanoate in the cytosol. adenosylmethionine-8-amino-7-oxononanoate transaminase (EC 2.6.1.62), encoded by 752790.3.4483.peg.
- ATP + CO2 + 7,8-Diaminononanoate → ADP + Dethiobiotin + 3 H+ + phosphate in the cytosol. dethiobiotin synthase (EC 6.3.3.3), encoded by 752790.3.2125.peg or 752790.3.4479.peg.
- S-Adenosyl-L-methionine + Dethiobiotin + Sulfur → Biotin + 5-Deoxyadenosine + H+ + L-methionine in the cytosol. Biotin synthase (EC 2.8.1.6), encoded by 752790.3.4482.peg.
- Biotin amide + H2O ⇌ Biotin + Ammonium in the cytosol. Biotin-amide amidohydrolase, encoded by ECMT8_RS17685 or WP_001298964.1.
- d-biotin d-sulfoxide + H+ + NADH → Biotin + H2O + NAD+ in the cytosol. Biotin sulfoxide reductase (EC 1.-.-.-), encoded by ECMT8_RS13855.
- d-biotin d-sulfoxide + H+ + NADPH → Biotin + H2O + NADP+ in the cytosol. Biotin sulfoxide reductase (EC 1.-.-.-), encoded by ECMT8_RS13855.
- Holocarboxylase (biotin covalent bound to Lys residue of apoC) + ATP + Bicarbonate → ADP + Carboxybiotin-carboxyl-carrier protein + H+ + phosphate in the cytosol. biotin-carboxyl-carrier-protein:carbon-dioxide ligase (ADP-forming), encoded by (ECMT8_RS17830 and ECMT8_RS21385 and unknown gene and ECMT8_RS21380) or WP_000815551.1.
- Biocytin + H2O → Biotin + L-lysine in the cytosol. Biotinidase (Biotin) (EC 3.5.1.12), encoded by ECMT8_RS17685 or WP_001298964.1.
- S-Adenosyl-L-methionine + Malonyl-CoA → S-Adenosyl-L-homocysteine + Malonyl-CoA methyl ester in the cytosol. Malonyl-CoA methyltransferase BioC (EC 2.1.1.197), no gene assigned.
- H+ + Malonyl-[acyl-carrier protein] + Malonyl-CoA methyl ester → 3-ketoglutaryl-ACP methyl ester + CO2 + CoA in the cytosol. Malonyl-CoA condensation catalyzed by FabH, no gene assigned.
- 3-ketoglutaryl-ACP methyl ester + H+ + NADPH → 3-hydroxyglutaryl-ACP methyl ester + NADP+ in the cytosol. 3-ketoacyl-ACP-reductase (FabG), no gene assigned.
- 3-hydroxyglutaryl-ACP methyl ester → Enoylglutaryl-ACP methyl ester + H2O in the cytosol. 3-hydroxyacyl-ACP-dehydratase (FabZ), no gene assigned.
- Enoylglutaryl-ACP methyl ester + H+ + NADPH → Glutaryl-ACP methyl ester + NADP+ in the cytosol. Enoyl-ACP-reductase (FabI), no gene assigned.
- Glutaryl-ACP methyl ester + H+ + Malonyl-[acyl-carrier protein] → 3-ketopimeloyl-ACP methyl ester + acyl carrier protein + CO2 in the cytosol. Glutaryl-ACP condensation catalyzed by FabB or FabF, no gene assigned.
- 3-ketopimeloyl-ACP methyl ester + H+ + NADPH → 3-hydroxypimeloyl-ACP methyl ester + NADP+ in the cytosol. 3-ketoacyl-ACP-reductase (FabG), no gene assigned.
- 3-hydroxypimeloyl-ACP methyl ester → Enoylpimeloyl-ACP methyl ester + H2O in the cytosol. 3-hydroxyacyl-ACP-dehydratase (FabZ), no gene assigned.
- Enoylpimeloyl-ACP methyl ester + H+ + NADPH → NADP+ + Pimeloyl-ACP methyl ester in the cytosol. Enoyl-ACP-reductase (FabI), no gene assigned.
- H2O + Pimeloyl-ACP methyl ester → H+ + methanol + Pimeloyl-ACP in the cytosol. Cleavage of ester from pimeloyl-ACP methyl ester (BioH) (EC 3.1.1.85), encoded by 752790.3.1604_4.peg.

Genes: 752790.3.4483.peg, ECMT8_RS17685, WP_001298964.1, ECMT8_RS13855, ECMT8_RS17830, ECMT8_RS21385, ECMT8_RS21380, WP_000815551.1, 752790.3.4482.peg, 752790.3.2125.peg, 752790.3.4479.peg, 752790.3.1604_4.peg